One subsystem of SRR9206083.asm1 (Gibbons-Lab/2021_microbiome_course_data), a genome-scale metabolic model of an organism or community that the file does not name: 10 reactions and 7 genes.
The model file names no subsystems; reactions are grouped by the subsystem or pathway that their identifiers have in BiGG, VMH, KEGG or MetaCyc, so a group may be only a fragment of its pathway.

reaction | equation | compartment | EC | gene rule | PMID
DGTP:pyruvate 2-O-phosphotransferase, cytosol | DGDP + H+ + Phosphoenolpyruvate → DGTP + Pyruvate | cytosol | 2.7.1.40 | k141_101_83 | -
ANTDR | ATP + Reduced FMN → DATP + FMN C17H19N4O9P + H2O | cytosol | - | k141_54_39 | -
AP3S | ADP + ATP + 4 H+ → P1,P3-Bis(5-adenosyl) triphosphate + Diphosphate | cytosol | - | k141_54_287 | -
TPHAP | H2O + P1,P3-Bis(5-adenosyl) triphosphate → ADP + AMP + 5 H+ | cytosol | - | - | -
Deoxyguanosine kinase | ATP + Deoxyguanosine → ADP + DGMP + H+ | cytosol | 2.7.1.113, 2.7.1.145, 2.7.1.74 | k141_54_126 | -
GDPDPKE | ATP + GTP + 6 H+ → AMP + PppGpp | cytosol | - | k141_86_30 | -
PPGPPDPE | H2O + PppGpp → GTP + 7 H+ + Diphosphate | cytosol | - | k141_86_30 | -
Nucleoside diphosphate kinase  ATPIDP | ATP + IDP ⇌ ADP + ITP | cytosol | 2.7.4.6 | k141_112_112 or k141_8_91 | -
RNTR2_2 | Reduced FMN + GTP → DGTP + FMN C17H19N4O9P + H2O | cytosol | - | k141_54_39 | -
DATP:pyruvate O2-phosphotransferase Purine metabolism EC:2.7.1.40 | DADP + H+ + Phosphoenolpyruvate → DATP + Pyruvate | cytosol | 2.7.1.40 | k141_101_83 | -

Subsystem: Purine metabolism